Nucleotide salvage pathway in Enterococcus faecalis B3126
Subsystem of AGORA2 Enterococcus faecalis B3126, a genome-scale metabolic model of Enterococcus faecalis B3126, version 2.01. It holds 4 reactions and 4 genes.

- Adenine + 5-Phospho-alpha-D-ribose 1-diphosphate → AMP + Diphosphate in the cytosol. Adenine Phosphoribosyltransferase (EC 2.4.2.7, 2.4.2.8), encoded by SAU_RS12625. Rhea 16612; KEGG R00190; MetaNetX MNXR95482.
- Guanine + 5-Phospho-alpha-D-ribose 1-diphosphate → GMP + Diphosphate in the cytosol. Guanine Phosphoribosyltransferase (EC 2.4.2.22, 2.4.2.7, 2.4.2.8), encoded by SAU_RS05270. Rhea 25427; KEGG R01229; MetaNetX MNXR100409.
- Hypoxanthine + 5-Phospho-alpha-D-ribose 1-diphosphate → IMP + Diphosphate in the cytosol. Hypoxanthine Phosphoribosyltransferase (Hypoxanthine) (EC 2.4.2.8), encoded by SAU_RS05270. Rhea 17976; KEGG R01132; MetaNetX MNXR100752.
- 5-Phospho-alpha-D-ribose 1-diphosphate + uracil → Diphosphate + UMP in the cytosol. uracil phosphoribosyltransferase (EC 2.4.2.9), encoded by (SAU_RS16335 or SAU_RS12785) and SAU_RS12785. KEGG R00966; MetaNetX MNXR105142.

Genes: SAU_RS12625, SAU_RS05270, SAU_RS16335, SAU_RS12785